One subsystem of AGORA2 Cutibacterium acnes HL072PA2, a genome-scale metabolic model of Cutibacterium acnes HL072PA2, version 2.01: 3 reactions and 3 genes.

1. 2-Isopentenyl-diphosphate:ATP delta2-isopentenyltransferase
   ATP + Dimethylallyl diphosphate + H+ <-> Isopentenyladenosine-5-triphosphate + Diphosphate  (cytosol)
   Genes: HMPREF9573_RS09850 or WP_002517047.1

2. O-Acetyl-L-serine acetate-lyase (adding N6-substituted adenine)
   O-Acetyl-L-serine + trans-Zeatin <-> Acetate + H+ + Lupinate  (cytosol)
   Genes: WP_002515322.1

3. 2-Isopentenyl-diphosphate:ADP delta2-isopentenyltransferase
   ADP + Dimethylallyl diphosphate + H+ <-> Isopnetenyladenosine-5-diphosphate + Diphosphate  (cytosol)
   Genes: HMPREF9573_RS09850 or WP_002517047.1

Genes: HMPREF9573_RS09850, WP_002517047.1, WP_002515322.1

Subsystem: Zeatin biosynthesis